Organism: Escherichia coli O127:H6 str. E2348/69
Category: Metabolite Pathway / Metabolic
Propagated by homology from SMP0002052

Summary:
Wild-Type E.coli K-12 can not directly use D-arabinose as a sole source of carbon and energy; hence, E.coli uses the enzymes of the fucose degradation pathway to degrade D-arabinose for further utilization. D-arabinose can be metabolized to form dihydroxy-acetone phosphate for entering the central metabolism. Glycolaldehyde can be further catalyzed to form glycolic acid by lactaldehyde dehydrogenase.

References:
PMID 9367760, PMID 2664711, PMID 9278503, PMID 16738553, PMID 2553671, PMID 1917845, PMID 9097039

Pathway: D-Arabinose Degradation I (SMP0353848)